Path2Models BMID000000142223: Thiamine metabolism
Organism: Streptococcus thermophilus MN-ZLW-002
5 reactions and 5 genes.
The model assigns no subsystems; reactions are grouped by the KEGG pathway of their KEGG reaction, so a group may be only a fragment of its pathway. Arrows are two-way because the pipeline did not curate directions.

1. ATP:thiamine-diphosphate phosphotransferase (MNXR55955_i), EC 2.7.4.15, 2.7.6.2
   Thiamin triphosphate + ADP <=> ATP + Thiamine diphosphate  (intracellular)
   Genes: Y1U_C1684
   KEGG R00616

2. ATP:thiamine diphosphotransferase (MNXR59170_i), EC 2.7.6.2
   H(+) + AMP + Thiamine diphosphate <=> ATP + Thiamine  (intracellular)
   Genes: Y1U_C1684
   KEGG R00619

3. Thiamin-triphosphate phosphohydrolase (MNXR55944_i), EC 3.6.1.28
   Thiamin triphosphate + H2O <=> H(+) + Thiamine diphosphate + phosphate  (intracellular)
   Genes: Y1U_C1684
   KEGG R00618

4. L-cysteine:[ThiI] sulfurtransferase (MNXR48815_i), EC 2.8.1.7
   L-cysteine zwitterion + [Enzyme]-cysteine <=> L-alanine zwitterion + [Enzyme]-S-sulfanylcysteine  (intracellular)
   Genes: Y1U_C0155 or Y1U_C0396 or Y1U_C1361
   KEGG R07460

5. R07461 (MNXR17315_i)
   [Enzyme]-S-sulfanylcysteine + C15813 <=> C15814  (intracellular)
   Genes: Y1U_C0397
   KEGG R07461

Genes: Y1U_C1684, Y1U_C0397, Y1U_C0155, Y1U_C0396, Y1U_C1361